putrescine degradation I in Enterococcus faecalis
Subsystem of KB1 (AGStecher/OMM12-Resource), a genome-scale metabolic model of Enterococcus faecalis. It holds 3 reactions and 2 genes.

- 2 H+ + NADH + beta-Alanine ⇌ H2O + NAD + 3-Aminopropanal in the cytosol. 3-aminopropanal:NAD+ oxidoreductase (EC 1.2.1.5), encoded by QQR11082_1 or QQR12626_1.
- H2O + NAD + 4-Aminobutanal → 2 H+ + NADH + GABA in the cytosol. 4-aminobutanal:NAD+ 1-oxidoreductase (EC 1.2.1.19, 1.5.1.35), encoded by QQR11082_1 or QQR12626_1.
- 2 H2O + NAD + 1-Pyrroline → 2 H+ + NADH + GABA in the cytosol. 1-pyrroline dehydrogenase (EC 1.2.1.19, 1.5.1.35), encoded by QQR11082_1.